Pathway: Metabolic pathways - Stenella coeruleoalba (striped dolphin) (part 6 of 7)
KEGG pathway scoo01100
Organism: Stenella coeruleoalba (striped dolphin)
The steps and any description are KEGG's general ones. This genome's genes are matched to them by orthology.
Only part of this genome's gene assignments is listed here.

## Further reactions
* 3'-Phosphoadenylyl sulfate <=> Adenylyl sulfate. 3'-Phosphoadenylyl sulfate + H2O <=> Adenylyl sulfate + Orthophosphate (R00508, EC 3.1.3.7). Catalysed by 3'(2'), 5'-bisphosphate nucleotidase: BPNT1 (307187704); Golgi-resident PAP phosphatase: BPNT2 (307175886).
* D-Galactose <=> Galactitol. D-Galactose + NADH + H+ <=> Galactitol + NAD+ (R01093, EC 1.1.1.21). Catalysed by aldehyde reductase: ACYUVP_017106.
* D-Galactose <=> Galactitol. D-Galactose + NADPH + H+ <=> Galactitol + NADP+ (R01095, EC 1.1.1.21). Catalysed by aldehyde reductase: ACYUVP_017106.
* UDP-alpha-D-galactose <=> Lactose. UDP-alpha-D-galactose + D-Glucose <=> UDP + Lactose (R00503, EC 2.4.1.22). Catalysed by beta-1,4-galactosyltransferase 1: B4GALT1; beta-1,4-galactosyltransferase 2: B4GALT2.
* Lactose <=> alpha-D-Glucose + D-Galactose. Lactose + H2O <=> alpha-D-Glucose + D-Galactose (R01678, EC 3.2.1.108, 3.2.1.23). Catalysed by lactase-phlorizin hydrolase: LCT (307187419); beta-galactosidase: GLB1.
* Raffinose <=> Sucrose. Raffinose + H2O <=> D-Galactose + Sucrose (R01103, EC 3.2.1.22). Catalysed by alpha-galactosidase: GLA (307180353).
* Melibiose <=> D-Glucose. Melibiose + H2O <=> D-Galactose + D-Glucose (R01101, EC 3.2.1.22). Catalysed by alpha-galactosidase: GLA.
* D-Gal alpha 1->6D-Gal alpha 1->6D-Glucose <=> D-Galactose. D-Gal alpha 1->6D-Gal alpha 1->6D-Glucose + H2O <=> D-Galactose + Melibiose (R05549, EC 3.2.1.22). Catalysed by alpha-galactosidase: GLA.
* Raffinose <=> Stachyose. Stachyose + H2O <=> Raffinose + D-Galactose (R03634, EC 3.2.1.22). Catalysed by alpha-galactosidase: GLA.
* sn-Glycerol 3-phosphate <=> Glycerone phosphate. sn-Glycerol 3-phosphate + NAD+ <=> Glycerone phosphate + NADH + H+ (R00842, EC 1.1.1.8). Catalysed by glycerol-3-phosphate dehydrogenase (NAD+): GPD1L (307193464), GPD1 (307194279), ACYUVP_020690 (307195417).
* 2-Acetyl-1-alkyl-sn-glycero-3-phosphocholine <=> 1-Organyl-2-lyso-sn-glycero-3-phosphocholine. Acetyl-CoA + 1-Organyl-2-lyso-sn-glycero-3-phosphocholine <=> CoA + 2-Acetyl-1-alkyl-sn-glycero-3-phosphocholine (R03437, EC 2.3.1.67). Catalysed by lysophospholipid acyltransferase: LPCAT4 (307182663).
* 1-Organyl-2-lyso-sn-glycero-3-phosphocholine <=> 1-Radyl-2-acyl-sn-glycero-3-phosphocholine. 1-Radyl-2-acyl-sn-glycero-3-phosphocholine + H2O <=> 1-Organyl-2-lyso-sn-glycero-3-phosphocholine + Carboxylate (R07387, EC 3.1.1.4). Catalysed by secretory phospholipase A2: PLA2G12B, PLA2G5, ACYUVP_011361, ACYUVP_011372, PLA2G12A, PLA2G3, PLA2G1B, PLA2G10; phospholipase B1, membrane-associated: PLB1; cytosolic phospholipase A2: PLA2G4B, PLA2G4F, PLA2G4E, PLA2G4D, PLA2G4A; calcium-independent phospholipase A2: PLA2G6.
* 2-Acetyl-1-alkyl-sn-glycero-3-phosphocholine <=> 1-Organyl-2-lyso-sn-glycero-3-phosphocholine. 2-Acetyl-1-alkyl-sn-glycero-3-phosphocholine + H2O <=> 1-Organyl-2-lyso-sn-glycero-3-phosphocholine + Acetate (R04452, EC 3.1.1.47). Catalysed by platelet-activating factor acetylhydrolase IB subunit beta/gamma: PAFAH1B3 (307178777), PAFAH1B2 (307190328).
* 1,2-Diacyl-sn-glycerol <=> Phosphatidate. ATP + 1,2-Diacyl-sn-glycerol <=> ADP + Phosphatidate (R02240, EC 2.7.1.107). Catalysed by diacylglycerol kinase (ATP): DGKH (307176682), DGKE (307177411), DGKK (307180343), DGKQ (307185703), DGKG (307187266), DGKD (307187716), DGKZ (307191083), DGKI (307191159), DGKB (307192071), DGKA (307194955).
* cis-4-Hydroxy-D-proline <=> 1-Pyrroline-4-hydroxy-2-carboxylate. cis-4-Hydroxy-D-proline + Oxygen <=> 1-Pyrroline-4-hydroxy-2-carboxylate + Hydrogen peroxide (R04221, EC 1.4.3.3). Catalysed by D-amino-acid oxidase: DAO.
* 3-(Methylthio)propanoate <=> 1,2-Dihydroxy-5-(methylthio)pent-1-en-3-one. 1,2-Dihydroxy-5-(methylthio)pent-1-en-3-one + Oxygen <=> 3-(Methylthio)propanoate + Formate + CO (R07363, EC 1.13.11.53). Catalysed by 1,2-dihydroxy-3-keto-5-methylthiopentene dioxygenase: ADI1.
* Ethylene oxide <=> Ethylene glycol. Ethylene oxide + H2O <=> Ethylene glycol (R05842, EC 3.3.2.10). Catalysed by soluble epoxide hydrolase / lipid-phosphate phosphatase: EPHX2 (307188585).
* Phytic acid <=> 1-Diphosinositol pentakisphosphate. ATP + Phytic acid <=> ADP + 1-Diphosinositol pentakisphosphate (R05799, EC 2.7.4.24). Catalysed by inositol-hexakisphosphate/diphosphoinositol-pentakisphosphate 1-kinase: PPIP5K1 (307182621), PPIP5K2 (307183938).
* 5-PP-InsP5 <=> 1D-myo-Inositol 1,5-bis(diphosphate) 2,3,4,6-tetrakisphosphate. ATP + 5-PP-InsP5 <=> ADP + 1D-myo-Inositol 1,5-bis(diphosphate) 2,3,4,6-tetrakisphosphate (R08964, EC 2.7.4.24). Catalysed by inositol-hexakisphosphate/diphosphoinositol-pentakisphosphate 1-kinase: PPIP5K1, PPIP5K2.
* Calcidiol <=> Secalciferol. Calcidiol + 2 Reduced adrenal ferredoxin + 2 H+ + Oxygen <=> Secalciferol + 2 Oxidized adrenal ferredoxin + H2O (R09516, EC 1.14.15.16). Catalysed by vitamin D3 24-hydroxylase: CYP24A1 (307198547).
* Calcitriol <=> Calcitetrol. Calcitriol + 2 Reduced adrenal ferredoxin + 2 H+ + Oxygen <=> Calcitetrol + 2 Oxidized adrenal ferredoxin + H2O (R09515, EC 1.14.15.16). Catalysed by vitamin D3 24-hydroxylase: CYP24A1.
* 1-Acylglycerol <=> 1,2-Diacyl-sn-glycerol. Acyl-CoA + 1-Acylglycerol <=> CoA + 1,2-Diacyl-sn-glycerol (R03755, EC 2.3.1.22). Catalysed by 2-acylglycerol O-acyltransferase 2: MOGAT2 (307190805); 2-acylglycerol O-acyltransferase 1: MOGAT1 (307188105).
* 1-Acylglycerol <=> 1,2-Diacyl-sn-glycerol. 2,3-Dehydroacyl-CoA + 1-Acylglycerol <=> CoA + 1,2-Diacyl-sn-glycerol (R03756, EC 2.3.1.22). Catalysed by 2-acylglycerol O-acyltransferase 2: MOGAT2; 2-acylglycerol O-acyltransferase 1: MOGAT1.
* Lactosylceramide <=> Globotriaosylceramide. H2O + Globotriaosylceramide <=> D-Galactose + Lactosylceramide (R05961, EC 3.2.1.22). Catalysed by alpha-galactosidase: GLA.
* Lactosylceramide <=> iGb3-Cer. UDP-D-galactose + Lactosylceramide <=> UDP + iGb3-Cer (R11320, EC 2.4.1.87). Catalysed by alpha-1,3-galactosyltransferase 2: A3GALT2 (307184394).
* GM3 <=> GM2. UDP-N-acetyl-D-galactosamine + GM3 <=> UDP + GM2 (R05939, EC 2.4.1.92). Catalysed by (N-Acetylneuraminyl)-galactosylglucosylceramide N-acetylgalactosaminyltransferase: B4GALNT1 (307194548).
* GM2 <=> GM1. UDP-D-galactose + GM2 <=> UDP + GM1 (R05941, EC 2.4.1.62). Catalysed by ganglioside galactosyltransferase: B3GALT4 (307193571).
* GD1a <=> GT1a. CMP-N-acetylneuraminate + GD1a <=> CMP + GT1a (R05943, EC 2.4.3.-). Catalysed by alpha-N-acetyl-neuraminate alpha-2,8-sialyltransferase (sialyltransferase 8E): ST8SIA5.
* GM2 <=> GM1. GM1 + H2O <=> GM2 + D-Galactose (R06010, EC 3.2.1.23). Catalysed by beta-galactosidase: GLB1.
* GD3 <=> GD2. UDP-N-acetyl-D-galactosamine + GD3 <=> UDP + GD2 (R05946, EC 2.4.1.92). Catalysed by (N-Acetylneuraminyl)-galactosylglucosylceramide N-acetylgalactosaminyltransferase: B4GALNT1.
* GD2 <=> GD1b. UDP-D-galactose + GD2 <=> UDP + GD1b (R05948, EC 2.4.1.62). Catalysed by ganglioside galactosyltransferase: B3GALT4.
* GT1b <=> GQ1b. CMP-N-acetylneuraminate + GT1b <=> CMP + GQ1b (R05950, EC 2.4.99.-). Catalysed by alpha-N-acetyl-neuraminate alpha-2,8-sialyltransferase (sialyltransferase 8E): ST8SIA5.
* GT3 <=> GT2. UDP-N-acetyl-D-galactosamine + GT3 <=> UDP + GT2 (R05952, EC 2.4.1.92). Catalysed by (N-Acetylneuraminyl)-galactosylglucosylceramide N-acetylgalactosaminyltransferase: B4GALNT1.
* GT2 <=> GT1c. UDP-D-galactose + GT2 <=> UDP + GT1c (R05953, EC 2.4.1.62). Catalysed by ganglioside galactosyltransferase: B3GALT4.
* Choline phosphate <=> Choline. Choline phosphate + H2O <=> Choline + Orthophosphate (R06871, EC 3.1.3.75). Catalysed by phosphoethanolamine/phosphocholine phosphatase: PHOSPHO1 (307177866).
* Phosphatidylethanolamine <=> Phosphatidate. Phosphatidylethanolamine + H2O <=> Ethanolamine + Phosphatidate (R02051, EC 3.1.4.4). Catalysed by phospholipase D1/2: PLD2, PLD1; phospholipase D3/4: PLD3, PLD4.
* D-Glucose 6-phosphate <=> D-Glucose. ATP + D-Glucose <=> ADP + D-Glucose 6-phosphate (R00299, EC 2.7.1.1). Catalysed by hexokinase: HK1, HKDC1, HK3, HK2.
* D-Glucose 6-phosphate <=> D-Glucose. D-Glucose 6-phosphate + H2O <=> D-Glucose + Orthophosphate (R00303, EC 3.1.3.9). Catalysed by glucose-6-phosphatase: G6PC1, G6PC3, G6PC2.
* D-Glucose 6-phosphate <=> 1D-myo-Inositol 3-phosphate (R07324, EC 5.5.1.4). Catalysed by myo-inositol-1-phosphate synthase: ISYNA1 (307183562).
* D-Ornithine <=> 5-Amino-2-oxopentanoic acid. D-Ornithine + H2O + Oxygen <=> 5-Amino-2-oxopentanoic acid + Ammonia + Hydrogen peroxide (R02457, EC 1.4.3.3). Catalysed by D-amino-acid oxidase: DAO.
* Lactosylceramide <=> Glucosylceramide. Lactosylceramide + H2O <=> Glucosylceramide + D-Galactose (R03355, EC 3.2.1.23). Catalysed by beta-galactosidase: GLB1.
* Lactosylceramide <=> GA2. UDP-N-acetyl-D-galactosamine + Lactosylceramide <=> UDP + GA2 (R05938, EC 2.4.1.92). Catalysed by (N-Acetylneuraminyl)-galactosylglucosylceramide N-acetylgalactosaminyltransferase: B4GALNT1.
* GA2 <=> Asialo-GM1. UDP-D-galactose + GA2 <=> UDP + Asialo-GM1 (R05956, EC 2.4.1.62). Catalysed by ganglioside galactosyltransferase: B3GALT4.
* GM1b <=> GD1c. CMP-N-acetylneuraminate + GM1b <=> CMP + GD1c (R05958). Catalysed by alpha-N-acetyl-neuraminate alpha-2,8-sialyltransferase (sialyltransferase 8E): ST8SIA5.
* Lactosylceramide <=> Lactosylceramide sulfate. 3'-Phosphoadenylyl sulfate + Lactosylceramide <=> Adenosine 3',5'-bisphosphate + Lactosylceramide sulfate (R12960, EC 2.8.2.11). Catalysed by galactosylceramide sulfotransferase: GAL3ST1.
* Lactosylceramide sulfate <=> Gangliotriaosylceramide-II3 sulfate. UDP-N-acetyl-D-galactosamine + Lactosylceramide sulfate <=> UDP + Gangliotriaosylceramide-II3 sulfate (R12962, EC 2.4.1.92). Catalysed by (N-Acetylneuraminyl)-galactosylglucosylceramide N-acetylgalactosaminyltransferase: B4GALNT1.
* Lactosylceramide <=> Lactosylceramide sulfate. Lactosylceramide sulfate + H2O <=> Lactosylceramide + Sulfate (R12961, EC 3.1.6.8). Catalysed by arylsulfatase A: ARSA.
* Glutathione <=> Cys-Gly. Glutathione + H2O <=> Cys-Gly + L-Glutamate (R00494, EC 3.4.19.13). Catalysed by gamma-glutamyltranspeptidase / glutathione hydrolase / leukotriene-C4 hydrolase: GGT1 (307197311), GGT5 (307197346).
* Cys-Gly <=> Glycine + L-Cysteine. Cys-Gly + H2O <=> L-Cysteine + Glycine (R00899, EC 3.4.11.2). Catalysed by aminopeptidase N: ANPEP (307182223).
* Glutathione <=> (5-L-Glutamyl)-L-amino acid. Glutathione + L-Amino acid <=> Cys-Gly + (5-L-Glutamyl)-L-amino acid (R01262, EC 2.3.2.2). Catalysed by gamma-glutamyltranspeptidase / glutathione hydrolase / leukotriene-C4 hydrolase: GGT1, GGT5.
* (5-L-Glutamyl)-L-amino acid <=> 5-Oxoproline. (5-L-Glutamyl)-L-amino acid <=> 5-Oxoproline + L-Amino acid (R03749, EC 4.3.2.9). Catalysed by gamma-glutamylcyclotransferase: GGCT.
* Glutathione <=> R-S-Glutathione. RX + Glutathione <=> Halide + R-S-Glutathione (R03522, EC 2.5.1.18). Catalysed by prostaglandin-H2 D-isomerase / glutathione transferase: HPGDS (307186193); glutathione S-transferase kappa 1: GSTK1 (307191664).
* R-S-Glutathione <=> R-S-Cysteinylglycine. R-S-Glutathione + H2O <=> R-S-Cysteinylglycine + L-Glutamate (R03916, EC 2.3.2.2). Catalysed by gamma-glutamyltranspeptidase / glutathione hydrolase / leukotriene-C4 hydrolase: GGT1, GGT5.
* R-S-Cysteinylglycine <=> S-Substituted L-cysteine. R-S-Cysteinylglycine + H2O <=> S-Substituted L-cysteine + Glycine (R04951, EC 3.4.11.2). Catalysed by aminopeptidase N: ANPEP.
* Glutathione disulfide <=> Glutathione. 2 Glutathione + NADP+ <=> Glutathione disulfide + NADPH + H+ (R00115, EC 1.8.1.7). Catalysed by glutathione reductase (NADPH): GSR (307179779).
* Glutathione <=> 5-Oxoproline + Cys-Gly. Glutathione <=> Cys-Gly + 5-Oxoproline (R11861, EC 4.3.2.7). Catalysed by glutathione-specific gamma-glutamylcyclotransferase: CHAC1 (307182055), CHAC2 (307195749).
* Glutathione disulfide <=> Glutathione. Hydrogen peroxide + 2 Glutathione <=> Glutathione disulfide + 2 H2O (R00274, EC 1.11.1.9). Catalysed by glutathione peroxidase: GPX2 (307182412), GPX8 (307183761), GPX3 (307183826), GPX1 (307193085).
* Glutathione disulfide <=> Glutathione. Insulin + 2 Glutathione <=> Reduced insulin + Glutathione disulfide (R02824, EC 1.8.4.2). Catalysed by protein-disulfide reductase (glutathione): TXNDC12 (307188066).
* Glutathione disulfide <=> Glutathione. Protein dithiol + Glutathione disulfide <=> Protein disulfide + 2 Glutathione (R03915, EC 1.8.4.2). Catalysed by protein-disulfide reductase (glutathione): TXNDC12.
* Glutathione disulfide <=> Glutathione. 2 Glutathione + ROOH <=> Glutathione disulfide + H2O + ROH (R12578, EC 1.11.1.27). Catalysed by peroxiredoxin 6: PRDX6.
* Lc4Cer <=> 3'-isoLM1. CMP-N-acetylneuraminate + Lc4Cer <=> CMP + 3'-isoLM1 (R06153, EC 2.4.3.6). Catalysed by N-acetyllactosaminide alpha-2,3-sialyltransferase (sialyltransferase 6): ST3GAL3 (307198805).
* Lc4Cer <=> IV2Fuc-Lc4Cer. GDP-L-fucose + Lc4Cer <=> GDP + IV2Fuc-Lc4Cer (R06156, EC 2.4.1.69). Catalysed by galactoside 2-L-fucosyltransferase 1/2: ACYUVP_003870 (307178597), FUT1 (307179041).
* IV2Fuc-Lc4Cer <=> Type IB glycolipid. UDP-D-galactose + IV2Fuc-Lc4Cer <=> UDP + Type IB glycolipid (R06168, EC 2.4.1.37). Catalysed by histo-blood group ABO system transferase: ABO (307188939).
* Lc4Cer <=> (Gal)3 (Glc)1 (GlcNAc)1 (Cer)1. UDP-D-galactose + Lc4Cer <=> UDP + G00038 (R06169, EC 2.4.1.87). Catalysed by N-acetyllactosaminide 3-alpha-galactosyltransferase: GGTA1 (307188630).
* (Gal)3 (Glc)1 (GlcNAc)1 (Cer)1 <=> Type IB glycolipid. GDP-L-fucose + G00038 <=> GDP + Type IB glycolipid (R06170, EC 2.4.1.69). Catalysed by galactoside 2-L-fucosyltransferase 1/2: ACYUVP_003870, FUT1.
* Paragloboside <=> nLc5Cer. UDP-N-acetyl-D-glucosamine + Paragloboside <=> UDP + nLc5Cer (R05975, EC 2.4.1.149). Catalysed by N-acetyllactosaminide beta-1,3-N-acetylglucosaminyltransferase: B3GNT2 (307196268).
* nLc5Cer <=> nLc6Cer. UDP-D-galactose + nLc5Cer <=> UDP + nLc6Cer (R06033, EC 2.4.1.-). Catalysed by beta-1,4-galactosyltransferase 1: B4GALT1; beta-1,4-galactosyltransferase 3: B4GALT3.
* Paragloboside <=> IV3Gala-nLc4-Cer. UDP-D-galactose + Paragloboside <=> UDP + IV3Gala-nLc4-Cer (R05978, EC 2.4.1.87). Catalysed by N-acetyllactosaminide 3-alpha-galactosyltransferase: GGTA1.
* IV3Gala-nLc4-Cer <=> Type II B antigen. GDP-L-fucose + IV3Gala-nLc4-Cer <=> GDP + Type II B antigen (R06027, EC 2.4.1.-). Catalysed by galactoside 2-L-fucosyltransferase 1/2: ACYUVP_003870, FUT1.
* Paragloboside <=> IV2Fuc-nLc4Cer. GDP-L-fucose + Paragloboside <=> GDP + IV2Fuc-nLc4Cer (R06024, EC 2.4.1.69). Catalysed by galactoside 2-L-fucosyltransferase 1/2: ACYUVP_003870, FUT1.
* IV2Fuc-nLc4Cer <=> Type II B antigen. UDP-D-galactose + IV2Fuc-nLc4Cer <=> UDP + Type II B antigen (R06029, EC 2.4.1.37). Catalysed by histo-blood group ABO system transferase: ABO.
* IV2Fuc-nLc4Cer <=> III3,IV2Fuc-nLc4Cer. GDP-L-fucose + IV2Fuc-nLc4Cer <=> GDP + III3,IV2Fuc-nLc4Cer (R06095, EC 2.4.1.152). Catalysed by 4-galactosyl-N-acetylglucosaminide 3-alpha-L-fucosyltransferase: FUT9 (307195240).
* Paragloboside <=> III3Fuc-nLc4Cer. GDP-L-fucose + Paragloboside <=> GDP + III3Fuc-nLc4Cer (R06025, EC 2.4.1.152). Catalysed by 4-galactosyl-N-acetylglucosaminide 3-alpha-L-fucosyltransferase: FUT9.
* Dolichyl diphosphate <=> Dolichyl phosphate. Dolichyl diphosphate + H2O <=> Dolichyl phosphate + Orthophosphate (R01004, EC 3.6.1.43). Catalysed by dolichyldiphosphatase: DOLPP1 (307189142).
* Pyridoxal <=> Pyridoxal phosphate. Pyridoxal phosphate + H2O <=> Pyridoxal + Orthophosphate (R00173, EC 3.1.3.74). Catalysed by pyridoxal phosphate phosphatase PHOSPHO2: ACYUVP_012850, ACYUVP_012913, PHOSPHO2.
* P1,P3-Bis(5'-adenosyl) triphosphate <=> ADP. P1,P3-Bis(5'-adenosyl) triphosphate + H2O <=> ADP + AMP (R00187, EC 3.6.1.29). Catalysed by ectonucleotide pyrophosphatase/phosphodiesterase family member 4: ENPP4 (307193255).
* L-Asparagine <=> L-Aspartate. L-Asparagine + H2O <=> L-Aspartate + Ammonia (R00485, EC 3.5.1.1). Catalysed by L-asparaginase / beta-aspartyl-peptidase: ASRGL1 (307190701).
* L-Asparagine <=> L-Aspartate. ATP + L-Aspartate + L-Glutamine + H2O <=> AMP + Diphosphate + L-Asparagine + L-Glutamate (R00578, EC 6.3.5.4). Catalysed by asparagine synthase (glutamine-hydrolysing): ASNS (307191456).
* ITP <=> IDP. ITP + H2O <=> IDP + Orthophosphate (R00719, EC 3.6.1.5). Catalysed by apyrase: ENTPD1, ENTPD3.
* IDP <=> IMP. IDP + H2O <=> IMP + Orthophosphate (R00961, EC 3.6.1.5, 3.6.1.6, 3.6.1.64). Catalysed by apyrase: ENTPD1, ENTPD3; ectonucleoside triphosphate diphosphohydrolase 5/6: ENTPD5, ENTPD6; U8 snoRNA-decapping enzyme: NUDT16 (307187347).
* Ethanol <=> Acetaldehyde. Ethanol + NADP+ <=> Acetaldehyde + NADPH + H+ (R00746, EC 1.1.1.2). Catalysed by alcohol dehydrogenase (NADP+): AKR1A1.
* Ethanol <=> Acetaldehyde. Ethanol + NAD+ <=> Acetaldehyde + NADH + H+ (R00754, EC 1.1.1.1). Catalysed by S-(hydroxymethyl)glutathione dehydrogenase / alcohol dehydrogenase: ACYUVP_010667, ACYUVP_016795; alcohol dehydrogenase 4: ADH4.
* Dolichyl phosphate D-mannose <=> GDP-mannose + Dolichyl phosphate. GDP-mannose + Dolichyl phosphate <=> GDP + Dolichyl phosphate D-mannose (R01009, EC 2.4.1.83). Catalysed by dolichol phosphate-mannose biosynthesis regulatory protein: DPM2.
* ADP-ribose <=> D-Ribose 5-phosphate. ADP-ribose + H2O <=> AMP + D-Ribose 5-phosphate (R01054, EC 3.6.1.13, 3.6.1.53). Catalysed by manganese-dependent ADP-ribose/CDP-alcohol diphosphatase: ADPRM (307177107); ADP-ribose diphosphatase / 8-oxo-dGDP phosphatase / ADP-D-ribose pyrophosphorylase: NUDT5 (307181813); ADP-ribose diphosphatase: NUDT9 (307185370).
* Acyl-[acyl-carrier protein] <=> trans-2,3-Dehydroacyl-[acyl-carrier protein]. Acyl-[acyl-carrier protein] + NADP+ <=> trans-2,3-Dehydroacyl-[acyl-carrier protein] + NADPH + H+ (R01404, EC 1.3.1.-). Catalysed by fatty acid synthase, animal type: FASN; mitochondrial enoyl-[acyl-carrier protein] reductase / trans-2-enoyl-CoA reductase: MECR.
* D-Xylose <=> Xylitol. Xylitol + NADP+ <=> D-Xylose + NADPH + H+ (R01431, EC 1.1.1.21). Catalysed by aldehyde reductase: ACYUVP_017106.
* Cob(I)alamin <=> Cobamide coenzyme. ATP + Cob(I)alamin <=> Triphosphate + Cobamide coenzyme (R01492, EC 2.5.1.17). Catalysed by cob(I)alamin adenosyltransferase: MMAB.
* Deoxycytidine <=> dCMP. dCMP + H2O <=> Deoxycytidine + Orthophosphate (R01664, EC 3.1.3.5, 3.1.3.89). Catalysed by 5'-nucleotidase: NT5C2, NT5M, NT5C, NT5C1A, NT5C1B; 5'-deoxynucleotidase: HDDC2, ACYUVP_021430.
* Deoxycytidine <=> dCMP. ATP + Deoxycytidine <=> ADP + dCMP (R01666, EC 2.7.1.74). Catalysed by deoxycitidine/deoxyadenosine/deoxyguanosine kinase: DCK.
* Butanoic acid <=> Butanoyl-CoA. ATP + Butanoic acid + CoA <=> AMP + Diphosphate + Butanoyl-CoA (R01176, EC 6.2.1.2). Catalysed by medium-chain acyl-CoA synthetase: ACSM3 (307198816); medium-chain acyl-CoA ligase / lipoate-activating enzyme: ACYUVP_024086 (307198813), ACYUVP_024103 (307198830).
* Pyridoxal <=> 4-Pyridoxate. Pyridoxal + Oxygen + H2O <=> 4-Pyridoxate + Hydrogen peroxide (R01709, EC 1.2.3.1). Catalysed by aldehyde oxidase: AOX1, ACYUVP_012938.
* D-Sorbitol <=> alpha-D-Glucose. D-Sorbitol + NADP+ <=> alpha-D-Glucose + NADPH + H+ (R01787, EC 1.1.1.21). Catalysed by aldehyde reductase: ACYUVP_017106.
* Sedoheptulose <=> Sedoheptulose 7-phosphate. ATP + Sedoheptulose <=> ADP + Sedoheptulose 7-phosphate (R01844, EC 2.7.1.14). Catalysed by sedoheptulokinase: SHPK (307177417).
* D-Glucosamine <=> D-Glucosamine 6-phosphate. ATP + D-Glucosamine <=> ADP + D-Glucosamine 6-phosphate (R01961, EC 2.7.1.1). Catalysed by hexokinase: HK1, HKDC1, HK3, HK2.
* Imidazole-4-acetaldehyde <=> Imidazole-4-acetate. Imidazole-4-acetaldehyde + NAD+ + H2O <=> Imidazole-4-acetate + NADH + H+ (R04065, EC 1.2.1.3). Catalysed by aldehyde dehydrogenase family 9 member A1: ALDH9A1.
* 5alpha-Pregnane-3,20-dione <=> Progesterone. 5alpha-Pregnane-3,20-dione + NADP+ <=> Progesterone + NADPH + H+ (R02208, EC 1.3.1.22). Catalysed by 3-oxo-5-alpha-steroid 4-dehydrogenase 2: SRD5A2; 3-oxo-5-alpha-steroid 4-dehydrogenase 3 / polyprenol reductase: ACYUVP_007871, SRD5A3.
* Prostaglandin H2 <=> Prostaglandin G2. Prostaglandin H2 + Acceptor + H2O <=> Prostaglandin G2 + Reduced acceptor (R00073, EC 1.14.99.1). Catalysed by prostaglandin-endoperoxide synthase 1: PTGS1 (307189460); prostaglandin-endoperoxide synthase 2: PTGS2 (307176578).
* Prostaglandin G2 <=> Arachidonate. Arachidonate + 2 Oxygen <=> Prostaglandin G2 (R01590, EC 1.14.99.1). Catalysed by prostaglandin-endoperoxide synthase 1: PTGS1; prostaglandin-endoperoxide synthase 2: PTGS2.
* Arachidonate <=> Phosphatidylcholine. Phosphatidylcholine + H2O <=> 1-Acyl-sn-glycero-3-phosphocholine + Arachidonate (R01317, EC 3.1.1.4). Catalysed by secretory phospholipase A2: PLA2G12B, PLA2G5, ACYUVP_011361, ACYUVP_011372, PLA2G12A, PLA2G3, PLA2G1B, PLA2G10; phospholipase B1, membrane-associated: PLB1; cytosolic phospholipase A2: PLA2G4B, PLA2G4F, PLA2G4E, PLA2G4D, PLA2G4A; calcium-independent phospholipase A2: PLA2G6.
* Arachidonate <=> 14,15-EET. Arachidonate + Oxygen + NADPH + H+ <=> 14,15-EET + NADP+ + H2O (R07048, EC 1.14.14.1). Catalysed by cytochrome P450 family 2 subfamily J: CYP2J2 (307184276).
* 14,15-EET <=> 14,15-DHET. 14,15-EET + H2O <=> 14,15-DHET (R07108, EC 3.3.2.10). Catalysed by soluble epoxide hydrolase / lipid-phosphate phosphatase: EPHX2.
* Arachidonate <=> 11,12-EET. Arachidonate + Oxygen + NADPH + H+ <=> 11,12-EET + NADP+ + H2O (R07050, EC 1.14.14.1). Catalysed by cytochrome P450 family 2 subfamily J: CYP2J2.
* 11,12-EET <=> 11,12-DHET. 11,12-EET + H2O <=> 11,12-DHET (R07109, EC 3.3.2.10). Catalysed by soluble epoxide hydrolase / lipid-phosphate phosphatase: EPHX2.
* Arachidonate <=> 8,9-EET. Arachidonate + Oxygen + NADPH + H+ <=> 8,9-EET + NADP+ + H2O (R07051, EC 1.14.14.1). Catalysed by cytochrome P450 family 2 subfamily J: CYP2J2.
* 8,9-EET <=> 8,9-DHET. 8,9-EET + H2O <=> 8,9-DHET (R07110, EC 3.3.2.10). Catalysed by soluble epoxide hydrolase / lipid-phosphate phosphatase: EPHX2.
* Arachidonate <=> 5,6-EET. Arachidonate + Oxygen + NADPH + H+ <=> 5,6-EET + NADP+ + H2O (R07052, EC 1.14.14.1). Catalysed by cytochrome P450 family 2 subfamily J: CYP2J2.
* 5,6-EET <=> 5,6-DHET. 5,6-EET + H2O <=> 5,6-DHET (R07111, EC 3.3.2.10). Catalysed by soluble epoxide hydrolase / lipid-phosphate phosphatase: EPHX2.
* Arachidonate <=> 8(S)-HPETE. Arachidonate + Oxygen <=> 8(S)-HPETE (R07053, EC 1.13.11.-). Catalysed by arachidonate 15-lipoxygenase (second type) / 8-lipoxygenase (S-type): ALOX15B (307177856).
* Prostaglandin D2 <=> Prostaglandin H2. Prostaglandin H2 <=> Prostaglandin D2 (R02266, EC 5.3.99.2). Catalysed by prostaglandin-H2 D-isomerase / glutathione transferase: HPGDS.
* Nicotinamide-beta-riboside <=> Nicotinamide D-ribonucleotide. Nicotinamide D-ribonucleotide + H2O <=> Nicotinamide-beta-riboside + Orthophosphate (R02323, EC 3.1.3.5). Catalysed by 5'-nucleotidase: NT5C2, NT5M, NT5C, NT5C1A, NT5C1B.
* Nicotinamide D-ribonucleotide <=> NAD+. NAD+ + H2O <=> AMP + Nicotinamide D-ribonucleotide (R00103, EC 3.6.1.22, 3.6.1.9). Catalysed by ectonucleotide pyrophosphatase/phosphodiesterase family member 1/3: ENPP3, ENPP1; NAD+ diphosphatase: NUDT12.
* Nicotinamide D-ribonucleotide <=> NAD+. ATP + Nicotinamide D-ribonucleotide <=> Diphosphate + NAD+ (R00137, EC 2.7.7.1, 2.7.7.18). Catalysed by nicotinamide mononucleotide adenylyltransferase: NMNAT2, NMNAT3, NMNAT1.
* Nicotinamide D-ribonucleotide <=> Nicotinamide. Nicotinamide D-ribonucleotide + Diphosphate <=> Nicotinamide + 5-Phospho-alpha-D-ribose 1-diphosphate (R01271, EC 2.4.2.12). Catalysed by nicotinamide phosphoribosyltransferase: NAMPT (307191255).
* Nicotinamide-beta-riboside <=> Nicotinamide D-ribonucleotide. ATP + Nicotinamide-beta-riboside <=> ADP + Nicotinamide D-ribonucleotide (R02324, EC 2.7.1.22). Catalysed by nicotinamide/nicotinate riboside kinase: NMRK2, NMRK1.
* Bilirubin <=> Biliverdin. Bilirubin + NAD+ <=> Biliverdin + NADH + H+ (R02391, EC 1.3.1.24). Catalysed by biliverdin reductase: BLVRA (307191669).
* Bilirubin <=> Biliverdin. Bilirubin + NADP+ <=> Biliverdin + NADPH + H+ (R02393, EC 1.3.1.24). Catalysed by biliverdin reductase: BLVRA.
* Deoxycytidine <=> Deoxyuridine. Deoxycytidine + H2O <=> Deoxyuridine + Ammonia (R02485, EC 3.5.4.5). Catalysed by cytidine deaminase: CDA.
* Deoxyuridine <=> dUMP. ATP + Deoxyuridine <=> ADP + dUMP (R02099, EC 2.7.1.21). Catalysed by thymidine kinase: TK1, TK2.
* Deoxyuridine <=> dUMP. dUMP + H2O <=> Deoxyuridine + Orthophosphate (R02102, EC 3.1.3.5, 3.1.3.89). Catalysed by 5'-nucleotidase: NT5C2, NT5M, NT5C, NT5C1A, NT5C1B; 5'-deoxynucleotidase: HDDC2, ACYUVP_021430.
* Deoxyuridine <=> Uracil. Deoxyuridine + Orthophosphate <=> Uracil + 2-Deoxy-D-ribose 1-phosphate (R02484, EC 2.4.2.3). Catalysed by uridine phosphorylase: UPP2, UPP1.
* (R)-Lactaldehyde <=> Methylglyoxal. (R)-Lactaldehyde + NAD+ <=> Methylglyoxal + NADH + H+ (R02527, EC 1.1.1.79). Catalysed by glyoxylate/hydroxypyruvate reductase: GRHPR.
* (R)-S-Lactoylglutathione <=> Methylglyoxal. (R)-S-Lactoylglutathione <=> Glutathione + Methylglyoxal (R02530, EC 4.4.1.5). Catalysed by lactoylglutathione lyase: GLO1 (307192831).
* Prostaglandin F2alpha <=> Prostaglandin E2. Prostaglandin F2alpha + NADP+ <=> Prostaglandin E2 + NADPH + H+ (R02581, EC 1.1.1.184, 1.1.1.189). Catalysed by carbonyl reductase 1: ACYUVP_011756.
* N-Trimethyl-2-aminoethylphosphonate <=> CMP-N-trimethyl-2-aminoethylphosphonate. CTP + N-Trimethyl-2-aminoethylphosphonate <=> Diphosphate + CMP-N-trimethyl-2-aminoethylphosphonate (R02590, EC 2.7.7.15). Catalysed by choline-phosphate cytidylyltransferase: PCYT1B, PCYT1A.
* beta-D-Fructose 2,6-bisphosphate <=> beta-D-Fructose 6-phosphate. beta-D-Fructose 2,6-bisphosphate + H2O <=> beta-D-Fructose 6-phosphate + Orthophosphate (R02731, EC 3.1.3.46). Catalysed by 6-phosphofructo-2-kinase / fructose-2,6-biphosphatase 3: PFKFB3 (307182811).
* Pantetheine <=> Pantetheine 4'-phosphate. ATP + Pantetheine <=> ADP + Pantetheine 4'-phosphate (R02971, EC 2.7.1.33). Catalysed by type II pantothenate kinase: PANK1, PANK3, PANK2.
* Pantetheine <=> Pantothenate. Pantetheine + H2O <=> Pantothenate + Cysteamine (R02973, EC 3.5.1.92). Catalysed by pantetheine hydrolase: VNN1 (307195260), VNN2 (307195261).
* Leukotriene B4 <=> Leukotriene A4. Leukotriene A4 + H2O <=> Leukotriene B4 (R03057, EC 3.3.2.6). Catalysed by leukotriene-A4 hydrolase: LTA4H (307194121).
* Leukotriene A4 <=> 5(S)-HPETE. 5(S)-HPETE <=> Leukotriene A4 + H2O (R03058, EC 1.13.11.34). Catalysed by arachidonate 5-lipoxygenase: ALOX5 (307175397).
* 5(S)-HPETE <=> Arachidonate. Arachidonate + Oxygen <=> 5(S)-HPETE (R01595, EC 1.13.11.34). Catalysed by arachidonate 5-lipoxygenase: ALOX5.
* 3-Mercaptolactate <=> Mercaptopyruvate. 3-Mercaptolactate + NAD+ <=> Mercaptopyruvate + NADH + H+ (R03104, EC 1.1.1.27). Catalysed by L-lactate dehydrogenase: ACYUVP_004143, LDHA, LDHB, ACYUVP_020550.
* 4-Trimethylammoniobutanal <=> 4-Trimethylammoniobutanoate. 4-Trimethylammoniobutanal + NAD+ + H2O <=> 4-Trimethylammoniobutanoate + NADH + H+ (R03283, EC 1.2.1.3, 1.2.1.47). Catalysed by aldehyde dehydrogenase family 9 member A1: ALDH9A1.
* Protein lysine <=> Procollagen 5-hydroxy-L-lysine. Protein lysine + 2-Oxoglutarate + Oxygen <=> Procollagen 5-hydroxy-L-lysine + Succinate + CO2 (R03376, EC 1.14.11.4). Catalysed by procollagen-lysine,2-oxoglutarate 5-dioxygenase 2: PLOD2 (307186979); lysyl hydroxylase/galactosyltransferase/glucosyltransferase: PLOD3 (307174738).
* Procollagen 5-hydroxy-L-lysine <=> 5-(D-Galactosyloxy)-L-lysine-procollagen. UDP-alpha-D-galactose + Procollagen 5-hydroxy-L-lysine <=> UDP + 5-(D-Galactosyloxy)-L-lysine-procollagen (R03380, EC 2.4.1.50). Catalysed by collagen beta-1,O-galactosyltransferase: COLGALT2 (307182746), COLGALT1 (307184561); lysyl hydroxylase/galactosyltransferase/glucosyltransferase: PLOD3.
* 1-(1-Alkenyl)-sn-glycero-3-phosphoethanolamine <=> sn-Glycero-3-phosphoethanolamine. 1-(1-Alkenyl)-sn-glycero-3-phosphoethanolamine + H2O <=> Aldehyde + sn-Glycero-3-phosphoethanolamine (R03415, EC 3.3.2.2). Catalysed by alkenylglycerophosphocholine hydrolase: TMEM86B (307179350), TMEM86A (307190582).
* 1D-myo-Inositol 3,4,5,6-tetrakisphosphate <=> 1D-myo-Inositol 1,3,4,5,6-pentakisphosphate. ATP + 1D-myo-Inositol 3,4,5,6-tetrakisphosphate <=> ADP + 1D-myo-Inositol 1,3,4,5,6-pentakisphosphate (R03479, EC 2.7.1.134). Catalysed by inositol-1,3,4-trisphosphate 5/6-kinase / inositol-tetrakisphosphate 1-kinase: ITPK1.
* Phylloquinone <=> Vitamin K1 epoxide. Phylloquinone + Oxidized dithiothreitol + H2O <=> Vitamin K1 epoxide + Dithiothreitol (R03511, EC 1.17.4.4). Catalysed by vitamin-K-epoxide reductase (warfarin-sensitive): VKORC1L1 (307198645), VKORC1 (307198929).
* Carbamate <=> Carbamoyl phosphate. ATP + Carbamate <=> ADP + Carbamoyl phosphate (R01395, EC 6.3.5.5). Catalysed by carbamoyl-phosphate synthase / aspartate carbamoyltransferase / dihydroorotase: CAD.
* L-Selenocysteine <=> L-Alanine + Hydrogen selenide. L-Selenocysteine + Reduced acceptor <=> Hydrogen selenide + L-Alanine + Acceptor (R03599, EC 4.4.1.16). Catalysed by selenocysteine lyase: SCLY (307187742).
* Hydrogen selenide <=> Selenophosphoric acid. ATP + Hydrogen selenide + H2O <=> AMP + Selenophosphoric acid + Orthophosphate (R03595, EC 2.7.9.3). Catalysed by selenide, water dikinase: SEPHS1 (307181749), SEPHS2 (307198680).
* Selenophosphoric acid <=> L-Selenocysteinyl-tRNA(Sec). O-Phosphoseryl-tRNA(Sec) + Selenophosphoric acid + H2O <=> L-Selenocysteinyl-tRNA(Sec) + 2 Orthophosphate (R08224, EC 2.9.1.2). Catalysed by O-phospho-L-seryl-tRNASec:L-selenocysteinyl-tRNA synthase: SEPSECS (307185204).
* (9Z,11E)-(13S)-13-Hydroperoxyoctadeca-9,11-dienoic acid <=> Linoleate. Linoleate + Oxygen <=> (9Z,11E)-(13S)-13-Hydroperoxyoctadeca-9,11-dienoic acid (R03626, EC 1.13.11.33). Catalysed by arachidonate 15-lipoxygenase: ALOX15 (307177389).
* Linoleate <=> Phosphatidylcholine. Phosphatidylcholine + H2O <=> 1-Acyl-sn-glycero-3-phosphocholine + Linoleate (R07064, EC 3.1.1.4). Catalysed by secretory phospholipase A2: PLA2G12B, PLA2G5, ACYUVP_011361, ACYUVP_011372, PLA2G12A, PLA2G3, PLA2G1B, PLA2G10; phospholipase B1, membrane-associated: PLB1; cytosolic phospholipase A2: PLA2G4B, PLA2G4F, PLA2G4E, PLA2G4D, PLA2G4A; calcium-independent phospholipase A2: PLA2G6.
* Glutaminyl-tRNA <=> L-Glutamine. ATP + L-Glutamine + tRNA(Gln) <=> AMP + Diphosphate + Glutaminyl-tRNA (R03652, EC 6.1.1.18). Catalysed by glutaminyl-tRNA synthetase: QARS1 (307192905).
* L-Dopachrome <=> 5,6-Dihydroxyindole-2-carboxylate (R03673, EC 5.3.3.12). Catalysed by dopachrome tautomerase: DCT (307176735).
* 5,6-Dihydroxyindole-2-carboxylate <=> 5,6-Indolequinone-2-carboxylic acid. 2 5,6-Dihydroxyindole-2-carboxylate + Oxygen <=> 2 5,6-Indolequinone-2-carboxylic acid + 2 H2O (R08965, EC 1.14.18.-). Catalysed by tyrosinase-related protein 1: TYRP1 (307189247).
* Aminoacetone <=> Methylglyoxal. Aminoacetone + H2O + Oxygen <=> Methylglyoxal + Ammonia + Hydrogen peroxide (R02529, EC 1.4.3.21). Catalysed by primary-amine oxidase: AOC2, AOC3.
* Linoleoyl-CoA <=> gamma-Linolenoyl-CoA. Linoleoyl-CoA + 2 Ferrocytochrome b5 + Oxygen + 2 H+ <=> gamma-Linolenoyl-CoA + 2 Ferricytochrome b5 + 2 H2O (R03814, EC 1.14.19.3). Catalysed by acyl-CoA 6-desaturase (Delta-6 desaturase): FADS2 (307190534).
* Tryparedoxin <=> Tryparedoxin disulfide. 2'-Deoxyribonucleoside diphosphate + Tryparedoxin disulfide + H2O <=> Ribonucleoside diphosphate + Tryparedoxin (R08363, EC 1.17.4.1). Catalysed by ribonucleoside-diphosphate reductase subunit M2: RRM2B.
